Xylan Metabolism in an organism or community that the file does not name
Subsystem of SRR9206036.asm1 (Gibbons-Lab/2021_microbiome_course_data), a genome-scale metabolic model of an organism or community that the file does not name. It holds 4 reactions and 2 genes.
The model file names no subsystems; reactions are grouped by the subsystem or pathway that their identifiers have in BiGG, VMH, KEGG or MetaCyc, so a group may be only a fragment of its pathway.

1. Alpha-glucuronidase, de-branching xylan (GLCURS1)
   H2O + Xylan (4 backbone units, 1 glcur side chain) ⇌ D-Glucuronate + Xylotetraose  (cytosol)
   MetaNetX MNXR100232

2. Exo-xylosidase (XYLOS1)
   3 H2O + Xylotetraose ⇌ 4 D-Xylose  (cytosol)
   Genes: k141_2_68 or k141_9_109
   MetaNetX MNXR105258

3. Exo-xylosidase (XYLOS2)
   2 H2O + Xylotriose ⇌ 3 D-Xylose  (cytosol)
   Genes: k141_2_68 or k141_9_109
   MetaNetX MNXR105259

4. Exo-xylosidase (XYLOS3)
   H2O + Xylobiose ⇌ 2 D-Xylose  (cytosol)
   Genes: k141_2_68 or k141_9_109
   MetaNetX MNXR105260